MetaCyc:urea cycle in an organism or community that the file does not name
Subsystem of Model Exported from COBRA Toolbox (emilpaulitz/PCM), a genome-scale metabolic model of an organism or community that the file does not name. It holds 9 reactions and 6 genes.

1. rxn07456 (R07641_EXP_1), EC 6.3.5.5
   2 Adenosine 5-triphosphate + Bicarbonate + Ammonia + 5.90899 prot_G00399 -> 2 Adenosine 5-diphosphate + Orthophosphate + 2 H+, proton + Carbamoyl phosphate  (chloroplast)
   Genes: ATJea_1G36610

2. 2-(Nomega-L-arginino)succinate arginine-lyase (fumarate-forming) (reversible) (R01086_REV), EC 4.3.2.1
   L-Arginine + 2 H+, proton + Fumarate + 0.00456598 prot_G01330 -> N-(L-Arginino)succinate  (chloroplast)
   Genes: ATJea_5G19300

3. 2-(Nomega-L-arginino)succinate arginine-lyase (fumarate-forming) (R01086), EC 4.3.2.1
   N-(L-Arginino)succinate + 0.00456598 prot_G01330 -> L-Arginine + 2 H+, proton + Fumarate  (chloroplast)
   Genes: ATJea_5G19300

4. L-arginine amidinohydrolase (R00551), EC 3.5.3.1
   H2O, water + L-Arginine + 0.00931979 prot_Q9ZPF5 -> L-Ornithine + Urea  (chloroplast)
   Genes: At4g08870
   Note: Imported from aragem model, gpr from Uniprot

5. L-arginine amidinohydrolase (reversible) (R00551_REV), EC 3.5.3.1
   L-Ornithine + Urea + 0.00931979 prot_Q9ZPF5 -> H2O, water + L-Arginine  (chloroplast)
   Genes: At4g08870
   Note: Imported from aragem model, gpr from Uniprot

6. Carbamoyl-phosphate:L-ornithine carbamoyltransferase (R01398), EC 2.1.3.3
   L-Ornithine + Carbamoyl phosphate + 0.0126741 prot_G00188 -> Orthophosphate + L-Citrulline  (chloroplast)
   Genes: ATJea_1G67630

7. Carbamoyl-phosphate:L-ornithine carbamoyltransferase (reversible) (R01398_REV), EC 2.1.3.3
   Orthophosphate + L-Citrulline + 0.105617 prot_G00188 -> L-Ornithine + Carbamoyl phosphate  (chloroplast)
   Genes: ATJea_1G67630

8. L-Citrulline:L-aspartate ligase (AMP-forming) (R01954), EC 6.3.4.5
   Adenosine 5-triphosphate + Aspartate + L-Citrulline + 0.723137 prot_G01144 -> Adenosine 5-monophosphate + Diphosphate, Pyrophosphate + N-(L-Arginino)succinate  (chloroplast)
   Genes: ATJea_4G31660

9. rxn07456 (R07641_EXP_2), EC 6.3.5.5
   2 Adenosine 5-triphosphate + Bicarbonate + Ammonia + 2.31531 prot_G00702 -> 2 Adenosine 5-diphosphate + Orthophosphate + 2 H+, proton + Carbamoyl phosphate  (chloroplast)
   Genes: ATJea_3G36750